Cardiolipin Biosynthesis CL(14:0/17:0/i-18:0/23:0) (SMP0200461)

Organism: Homo sapiens
Category: Metabolic

Description:
Cardiolipin (CL) is an important component of the inner mitochondrial membrane where it constitutes about 20% of the total lipid composition. It is essential for the optimal function of numerous enzymes that are involved in mitochondrial energy metabolism (Wikipedia). Cardiolipin biosynthesis occurs mainly in the mitochondria, but there also exists an alternative synthesis route for CDP-diacylglycerol that takes place in the endoplasmic reticulum. This second route may supplement this pathway. All membrane-localized enzymes are coloured dark green in the image. First, dihydroxyacetone phosphate (or glycerone phosphate) from glycolysis is used by the cytosolic enzyme glycerol-3-phosphate dehydrogenase [NAD(+)] to synthesize sn-glycerol 3-phosphate. Second, the mitochondrial outer membrane enzyme glycerol-3-phosphate acyltransferase esterifies an acyl-group to the sn-1 position of sn-glycerol 3-phosphate to form 1-acyl-sn-glycerol 3-phosphate (lysophosphatidic acid or LPA). Third, the enzyme 1-acyl-sn-glycerol-3-phosphate acyltransferase converts LPA into phosphatidic acid (PA or 1,2-diacyl-sn-glycerol 3-phosphate) by esterifying an acyl-group to the sn-2 position of the glycerol backbone. PA is then transferred to the inner mitochondrial membrane to continue cardiolipin synthesis. Fourth, magnesium-dependent phosphatidate cytidylyltransferase catalyzes the conversion of PA into CDP-diacylglycerol. Fifth, CDP-diacylglycerol--glycerol-3-phosphate 3-phosphatidyltransferase synthesizes phosphatidylglycerophosphate (PGP). Sixth, phosphatidylglycerophosphatase and protein-tyrosine phosphatase dephosphorylates PGP to form phosphatidylglycerol (PG). Last, cardiolipin synthase catalyzes the synthesis of cardiolipin by transferring a phosphatidyl group from a second CDP-diacylglycerol to PG. It requires a divalent metal cation cofactor.

References:
PMID 16678169, PMID 21173190, PMID 22409430, PMID 16460752, PMID 24549054, PMID 7772607, PMID 14702039, PMID 17974005